# Biosynthesis of various plant secondary metabolites - Alteromonas sp. Mac1
KEGG pathway ale00999
Organism: Alteromonas sp. Mac1 (Prokaryotes > Bacteria > other Gammaproteobacteria > Alteromonas)
Genes are placed on KEGG's reference pathway by orthology. The organism may not use every step.
Class: Metabolism > Biosynthesis of other secondary metabolites

[Reactions]
L-Methionine => S-Adenosyl-L-methionine. Orthophosphate + Diphosphate + S-Adenosyl-L-methionine <=> ATP + L-Methionine + H2O (R00177, EC 2.5.1.6). Catalysed by S-adenosylmethionine synthetase: AV939_04320.
cis-beta-D-Glucosyl-2-hydroxycinnamate => cis-2-Hydroxycinnamate. cis-beta-D-Glucosyl-2-hydroxycinnamate + H2O <=> cis-2-Hydroxycinnamate + D-Glucose (R04998, EC 3.2.1.21). Catalysed by beta-glucosidase: AV939_04480, AV939_18585; beta-glucosidase: AV939_18545, AV939_19800.
3-Dehydroshikimate => 3,5-Dehydroshikimate. 3-Dehydroshikimate + NADP+ <=> 3,5-Dehydroshikimate + NADPH + H+ (R12885, EC 1.1.1.25). Catalysed by shikimate dehydrogenase: AV939_00145.
